# Cardiolipin Biosynthesis CL(13:0/a-15:0/i-19:0/22:0) (SMP0196705)

Organism: Homo sapiens
Category: Metabolite Pathway / Metabolic

## Summary
Cardiolipin (CL) is an important component of the inner mitochondrial membrane where it constitutes about 20% of the total lipid composition. It is essential for the optimal function of numerous enzymes that are involved in mitochondrial energy metabolism (Wikipedia). Cardiolipin biosynthesis occurs mainly in the mitochondria, but there also exists an alternative synthesis route for CDP-diacylglycerol that takes place in the endoplasmic reticulum. This second route may supplement this pathway. All membrane-localized enzymes are coloured dark green in the image. First, dihydroxyacetone phosphate (or glycerone phosphate) from glycolysis is used by the cytosolic enzyme glycerol-3-phosphate dehydrogenase [NAD(+)] to synthesize sn-glycerol 3-phosphate. Second, the mitochondrial outer membrane enzyme glycerol-3-phosphate acyltransferase esterifies an acyl-group to the sn-1 position of sn-glycerol 3-phosphate to form 1-acyl-sn-glycerol 3-phosphate (lysophosphatidic acid or LPA). Third, the enzyme 1-acyl-sn-glycerol-3-phosphate acyltransferase converts LPA into phosphatidic acid (PA or 1,2-diacyl-sn-glycerol 3-phosphate) by esterifying an acyl-group to the sn-2 position of the glycerol backbone. PA is then transferred to the inner mitochondrial membrane to continue cardiolipin synthesis. Fourth, magnesium-dependent phosphatidate cytidylyltransferase catalyzes the conversion of PA into CDP-diacylglycerol. Fifth, CDP-diacylglycerol--glycerol-3-phosphate 3-phosphatidyltransferase synthesizes phosphatidylglycerophosphate (PGP). Sixth, phosphatidylglycerophosphatase and protein-tyrosine phosphatase dephosphorylates PGP to form phosphatidylglycerol (PG). Last, cardiolipin synthase catalyzes the synthesis of cardiolipin by transferring a phosphatidyl group from a second CDP-diacylglycerol to PG. It requires a divalent metal cation cofactor.

## References
PMID 16678169, PMID 21173190, PMID 22409430, PMID 16460752, PMID 24549054, PMID 7772607, PMID 14702039, PMID 17974005